One subsystem of AGORA2 Escherichia coli IAI39, a genome-scale metabolic model of Escherichia coli IAI39, version 2.01: 41 reactions and 32 genes.

reaction | equation | compartment | EC | gene rule | PMID
R07384 | CMP + 2 H+ + Plasmenylethanolamine ⇌ 1-Alkenyl-2-acylglycerol + CDP-ethanolamine(1-) | cytosol | - | YP_002406139.1 or ECIAI39_0090 | -
Ethanolamine ammonia-lyase | Ethanolamine → Acetaldehyde + Ammonium | cytosol | 4.3.1.7 | ECIAI39_2585 or (ECIAI39_2006 or YP_002407975.1) | -
Ethanolamine phosphorylase | Ethanolamine + phosphate → (2-Aminoethyl)phosphonate + Hydrogen peroxide | cytosol | 4.99.1.- | ECIAI39_3852 | -
glucosamine-1-phosphate N-acetyltransferase | Acetyl-CoA + D-Glucosamine 1-phosphate → N-Acetyl-D-glucosamine 1-phosphate + CoA + H+ | cytosol | 2.3.1.157 | 585057.6.4479_5_4.peg | -
glutamine synthetase (uaaAgld) | ATP + Ammonium + Undecaprenyl-diphospho-N-acetylmuramoyl-(N-acetylglucosamine)-L-alanyl-D-glutamyl-L-lysyl-D-alanyl-D-alanine → ADP + H+ + phosphate + Undecaprenyl-diphospho-N-acetylmuramoyl-(N-acetylglucosamine)-L-alanyl-D-glutaminyl-L-lysyl-D-alanyl-D-alanine | cytosol | 6.3.1.2 | ECIAI39_3131 | -
3-hydroxybutyryl-CoA dehydrogenase | 3-hydroxyadipyl-CoA + NAD+ → 2 H+ + NADH + 3-Oxoadipyl-CoA | cytosol | 1.1.1.157 | - | -
Hexadecanoyl(palmitoyl)-glycerol-3-phosphate O-acyltransferase | Glycerol 3-phosphate + fa6coa,Iso-C16:0 CoA Isohexadecanoyl-CoA ⇌ 1-hexadecanoyl-sn-glycerol 3-phosphate + CoA | cytosol | - | (YP_002410335.1 or ECIAI39_4462) or (ECIAI39_3555 and ECIAI39_2071) | -
dTDP-4-oxo-6-deoxy-D-glucose isomerase | dTDP-4-dehydro-6-deoxy-alpha-D-glucose(2-) ⇌ dTDP-3-oxo-6-deoxy-alpha-D-glucose | cytosol | - | YP_002409492.1 | -
phosphoglucosamine mutase | D-Glucosamine 1-phosphate ⇌ D-Glucosamine 6-phosphate | cytosol | 5.4.2.10 | 585057.6.3804_3.peg | -
Stearoyl-glycerol-3-phosphate O-acyltransferase | Glycerol 3-phosphate + Stearoyl-CoA (n-C18:0CoA) → 1-octadecanoyl-sn-glycerol 3-phosphate + CoA | cytosol | - | (ECIAI39_4462 or YP_002410335.1) or (ECIAI39_3555 and ECIAI39_2071) | -
Tetradecanoyl-CoA(myristoyl)-glycerol-3-phosphate O-acyltransferase | Glycerol 3-phosphate + Tetradecanoyl-CoA (n-C14:0CoA) ⇌ 1-tetradecanoyl-sn-glycerol 3-phosphate + CoA | cytosol | - | (YP_002410335.1 or ECIAI39_4462) or (ECIAI39_2071 and ECIAI39_3555) | -
dTDP-4-amino-4,6-dideoxy-D-glucose transaminase | dTDP-4-dehydro-6-deoxy-alpha-D-glucose(2-) + L-glutamate → 2-Oxoglutarate + dTDP-4-amino-4,6-dideoxy-D-galactose | cytosol | 2.6.1.59 | ECIAI39_2996 | -
dTDP-4-amino-4,6-dideoxy-D-glucose acetyltransferase | Acetyl-CoA + dTDP-4-amino-4,6-dideoxy-D-galactose → CoA + dTDP-4-acetamido-4,6-dideoxy-D-galactose + H+ | cytosol | 2.3.1.210 | ECIAI39_2997 | -
DTDP-4-Dehydrorhamnose 3, 5-Epimerase | dTDP-4-dehydro-6-deoxy-alpha-D-glucose(2-) → dTDP-4-dehydro-6-deoxy-L-mannose(2-) | cytosol | 5.1.3.13 | ECIAI39_0977 | -
TDP-4-keto-6-deoxyhexose 3,4-isomerase | dTDP-4-oxo-2,6-dideoxy-L-mannose ⇌ dTDP 1-ester with 2,6-dideoxy-L-erythro-hexopyranos-3-ulose | cytosol | - | YP_002409492.1 | -
myristoyl-lipoteichoic acid synthesis (n=24), linked, N-acetylglucosamine substituted | Myristoyllipoteichoic acid (n=24), linked, unsubstituted + 24 UDP-N-acetyl-alpha-D-glucosamine(2-) ⇌ 24 H+ + Myristoyllipoteichoic acid (n=24), linked, N-acetyl-D-glucosamine + 24 UDP | cytosol | 2.7.8.- | ECIAI39_3003 | -
palmitoyl-lipoteichoic acid synthesis (n=24), linked, N-acetylglucosamine substituted | Palmitoyllipoteichoic acid (n=24), linked, unsubstituted + 24 UDP-N-acetyl-alpha-D-glucosamine(2-) ⇌ 24 H+ + Palmitoyllipoteichoic acid (n=24), linked, N-acetyl-D-glucosamine + 24 UDP | cytosol | 2.7.8.- | ECIAI39_3003 | -
stearoyl-lipoteichoic acid synthesis (n=24), linked, N-acetylglucosamine substituted | Stearoyllipoteichoic acid (n=24), linked, unsubstituted + 24 UDP-N-acetyl-alpha-D-glucosamine(2-) ⇌ 24 H+ + Stearoyllipoteichoic acid (n=24), linked, N-acetyl-D-glucosamine + 24 UDP | cytosol | 2.7.8.- | ECIAI39_3003 | -
anteisopentadecanoyl-lipoteichoic acid synthesis (n=24), linked, N-acetylglucosamine substituted | Anteisopentadecanoyllipoteichoic acid (n=24), linked, unsubstituted + 24 UDP-N-acetyl-alpha-D-glucosamine(2-) ⇌ Anteisopentadecanoyllipoteichoic acid (n=24), linked, N-acetyl-D-glucosamine + 24 H+ + 24 UDP | cytosol | 2.7.8.- | ECIAI39_3003 | -
anteisoheptadecanoyl-lipoteichoic acid synthesis (n=24), linked, N-acetylglucosamine substituted | Anteisoheptadecanoyllipoteichoic acid (n=24), linked, unsubstituted + 24 UDP-N-acetyl-alpha-D-glucosamine(2-) ⇌ Anteisoheptadecanoyllipoteichoic acid (n=24), linked, N-acetyl-D-glucosamine + 24 H+ + 24 UDP | cytosol | 2.7.8.- | ECIAI39_3003 | -
isotetradecanoyl-lipoteichoic acid synthesis (n=24), linked, N-acetylglucosamine substituted | Isotetradecanoyllipoteichoic acid (n=24), linked, unsubstituted + 24 UDP-N-acetyl-alpha-D-glucosamine(2-) ⇌ 24 H+ + Isotetradecanoyllipoteichoic acid (n=24), linked, N-acetyl-D-glucosamine + 24 UDP | cytosol | 2.7.8.- | ECIAI39_3003 | -
isopentadecanoyl-lipoteichoic acid synthesis (n=24), linked, N-acetylglucosamine substituted | Isopentadecanoyllipoteichoic acid (n=24), linked, unsubstituted + 24 UDP-N-acetyl-alpha-D-glucosamine(2-) ⇌ 24 H+ + Isopentadecanoyllipoteichoic acid (n=24), linked, N-acetyl-D-glucosamine + 24 UDP | cytosol | 2.7.8.- | ECIAI39_3003 | -
isohexadecanoyl-lipoteichoic acid synthesis (n=24), linked, N-acetylglucosamine substituted | Isohexadecanoyllipoteichoic acid (n=24), linked, unsubstituted + 24 UDP-N-acetyl-alpha-D-glucosamine(2-) ⇌ 24 H+ + Isohexadecanoyllipoteichoic acid (n=24), linked, N-acetyl-D-glucosamine + 24 UDP | cytosol | 2.7.8.- | ECIAI39_3003 | -
isoheptadecanoyl-lipoteichoic acid synthesis (n=24), linked, N-acetylglucosamine substituted | Isoheptadecanoyllipoteichoic acid (n=24), linked, unsubstituted + 24 UDP-N-acetyl-alpha-D-glucosamine(2-) ⇌ 24 H+ + Isoheptadecanoyllipoteichoic acid (n=24), linked, N-acetyl-D-glucosamine + 24 UDP | cytosol | 2.7.8.- | ECIAI39_3003 | -
UDP-N-acetylenolpyruvoylglucosamine reductase | H+ + NADPH + UDP-N-acetyl-3-O-(1-carboxyvinyl)-D-glucosamine → NADP+ + UDP-N-acetylmuramate | cytosol | 1.1.1.158 | YP_002410236.1 or ECIAI39_4361 | -
UDP-N-acetylmuramoyl-L-alanine synthetase | L-alanine + ATP + UDP-N-acetylmuramate → ADP + H+ + phosphate + UDP-N-acetylmuramoyl-L-alanine | cytosol | 6.3.2.8 | ECIAI39_0094 | -
UDP-N-acetylmuramoyl-L-alanyl-D-glutamate synthetase | ATP + D-Glutamate + UDP-N-acetylmuramoyl-L-alanine → ADP + H+ + phosphate + UDP-N-acetylmuramoyl-L-alanyl-D-glutamate | cytosol | 6.3.2.9 | ECIAI39_0091 | -
UDP-N-acetylmuramoyl-L-alanyl-D-glutamate:L-lysine ligase | ATP + L-lysine + UDP-N-acetylmuramoyl-L-alanyl-D-glutamate ⇌ ADP + H+ + phosphate + UDP-N-acetylmuramoyl-L-alanyl-alpha-D-glutamyl-L-lysine | cytosol | - | ECIAI39_3327 | -
UDP-N-acetylmuramoyl-L-alanyl-D-glutamyl-meso-2,6-diaminopimelate synthetase | meso-2,6-Diaminoheptanedioate + ATP + UDP-N-acetylmuramoyl-L-alanyl-D-glutamate → ADP + H+ + phosphate + UDP-N-acetylmuramoyl-L-alanyl-D-gamma-glutamyl-meso-2,6-diaminopimelate | cytosol | 6.3.2.13 | YP_002406137.1 or ECIAI39_0088 | -
UDP-N-acetylmuramoyl-L-alanyl-D-glutamyl-meso-2,6-diaminopimeloyl-D-alanyl-D-alanine synthetase | D-Alanyl-D-alanine + ATP + UDP-N-acetylmuramoyl-L-alanyl-D-gamma-glutamyl-meso-2,6-diaminopimelate → ADP + H+ + phosphate + UDP-N-acetylmuramoyl-L-alanyl-D-glutamyl-meso-2,6-diaminopimeloyl-D-alanyl-D-alanine | cytosol | 6.3.2.15 | - | -
phospho-N-acetylmuramoyl-pentapeptide-transferase (meso-2,6-diaminopimelate) | Undecaprenyl phosphate + UDP-N-acetylmuramoyl-L-alanyl-D-glutamyl-meso-2,6-diaminopimeloyl-D-alanyl-D-alanine → Undecaprenyl-diphospho-N-acetylmuramoyl-L-alanyl-D-glutamyl-meso-2,6-diaminopimeloyl-D-alanyl-D-alanine + UMP | cytosol | 2.7.8.13 | ECIAI39_0090 or YP_002406139.1 | -
UDP-N-acetylglucosamine-N-acetylmuramyl-(pentapeptide)pyrophosphoryl-undecaprenol N-acetylglucosamine transferase | UDP-N-acetyl-alpha-D-glucosamine(2-) + Undecaprenyl-diphospho-N-acetylmuramoyl-L-alanyl-D-glutamyl-meso-2,6-diaminopimeloyl-D-alanyl-D-alanine → H+ + Undecaprenyl-diphospho-N-acetylmuramoyl-(N-acetylglucosamine)-L-ala-D-glu-meso-2,6-diaminopimeloyl-D-ala-D-ala + UDP | cytosol | 2.4.1.227 | ECIAI39_0093 | -
glutamine synthetase (uaagmda) | ATP + Ammonium + Undecaprenyl-diphospho-N-acetylmuramoyl-(N-acetylglucosamine)-L-ala-D-glu-meso-2,6-diaminopimeloyl-D-ala-D-ala → ADP + H+ + phosphate + Undecaprenyl-diphospho-N-acetylmuramoyl-(N-acetylglucosamine)-L-alanyl-D-glutaminyl-meso-2,6-diaminopimeloyl-D-alanyl-D-alanine | cytosol | 6.3.1.2 | ECIAI39_3131 | -
Peptidoglycan subunit synthesis | Peptidoglycan polymer (n-1 subunits) + H+ + Undecaprenyl-diphospho-N-acetylmuramoyl-(N-acetylglucosamine)-L-ala-D-glu-meso-2,6-diaminopimeloyl-D-ala-D-ala → Peptidoglycan polymer (n subunits) + CO2 + Undecaprenyl diphosphate | cytosol | - | ECIAI39_0153 or ECIAI39_3874 | -
undecaprenyl-diphosphatase | H2O + Undecaprenyl diphosphate → H+ + phosphate + Undecaprenyl phosphate | cytosol | 3.6.1.27 | ECIAI39_3553 | -
UDP-N-acetylglucosamine:undecaprenylphosphate N-acetylglucosamine -1-phosphate transferase | UDP-N-acetyl-alpha-D-glucosamine(2-) + Undecaprenyl phosphate → UMP + Undecaprenyl diphospho N-acetyl-glucosamine | cytosol | 2.7.8.33 | ECIAI39_3003 | -
phospho-N-acetylmuramoyl-pentapeptide-transferase (gamma-glutamate) | UDP-N-acetylmuramoyl-L-alanyl-gamma-D-glutamyl-L-lysyl-D-alanyl-D-alanine + Undecaprenyl phosphate → Undecaprenyl-diphospho-N-acetylmuramoyl-L-alanyl-gamma-D-glutamyl-L-lysyl-D-alanyl-D-alanine + UMP | cytosol | 2.7.8.13 | YP_002406139.1 or ECIAI39_0090 | -
UDP-N-acetylglucosamine-N-acetylmuramyl-(pentapeptide)pyrophosphoryl-undecaprenol N-acetylglucosamine transferase | Undecaprenyl-diphospho-N-acetylmuramoyl-L-alanyl-gamma-D-glutamyl-L-lysyl-D-alanyl-D-alanine + UDP-N-acetyl-alpha-D-glucosamine(2-) → H+ + Undecaprenyl-diphospho-N-acetylmuramoyl-(N-acetylglucosamine)-L-alanyl-gamma-D-glutamyl-L-lysyl-D-alanyl-D-alanine + UDP | cytosol | 2.4.1.227 | ECIAI39_0093 | -
glutamine synthetase (uaaGgla) | ATP + Ammonium + Undecaprenyl-diphospho-N-acetylmuramoyl-(N-acetylglucosamine)-L-alanyl-gamma-D-glutamyl-L-lysyl-D-alanyl-D-alanine → ADP + H+ + phosphate + Undecaprenyl-diphospho-N-acetylmuramoyl-(N-acetylglucosamine)-L-alanyl-D-isoglutaminyl-L-lysyl-D-alanyl-D-alanine | cytosol | 6.3.1.2 | ECIAI39_3131 | -
Undecaprenyl diphosphate synthase | Farnesyl diphosphate + 8 Isopentenyl diphosphate → 8 Diphosphate + Undecaprenyl diphosphate | cytosol | 2.5.1.31 | ECIAI39_0177 | -
URFGTT | 2-Octaprenyl-6-methoxy-1,4-benzoquinone + S-Adenosyl-L-methionine → 2-Octaprenyl-3-methyl-6-methoxy-1,4-benzoquinone + S-Adenosyl-L-homocysteine + H+ | cytosol | 2.1.1.- | 585057.6.3283_13.peg or 585057.6.713_13.peg | -

Genes: ECIAI39_3003, ECIAI39_3327, YP_002406139.1, ECIAI39_0090, ECIAI39_2585, ECIAI39_2006, YP_002407975.1, ECIAI39_3852, 585057.6.4479_5_4.peg, ECIAI39_3131, YP_002410335.1, ECIAI39_4462, ECIAI39_3555, ECIAI39_2071, YP_002409492.1, ECIAI39_0153, ECIAI39_3874, 585057.6.3804_3.peg, ECIAI39_2997, ECIAI39_2996, ECIAI39_0977, YP_002406137.1, ECIAI39_0088, ECIAI39_0093, ECIAI39_0091, ECIAI39_0094, YP_002410236.1, ECIAI39_4361, ECIAI39_3553, ECIAI39_0177, 585057.6.3283_13.peg, 585057.6.713_13.peg

Subsystem: Cell wall biosynthesis